AGORA2 Escherichia coli 9 1649, a genome-scale metabolic model of Escherichia coli 9 1649: subsystems with one or two reactions

1. (3S)-3-Hydroxyacyl-CoA:NAD+ oxidoreductase
   (Hydroxymethylphenyl)succinyl-CoA + NAD+ ⇌ Benzoylsuccinyl-CoA + H+ + NADH  (cytosol)
   Genes: EC91649_RS19185 or EC91649_RS01265
2. 4-Carboxymethyl-4-methylbut-2-en-1,4-olide methylmutase
   4-Methylmuconolactone ⇌ 3-Methylmuconolactone  (cytosol)
   Genes: WP_001298348.1
Subsystem: Toluene degradation

1. 3-Hydroxypropionyl-CoA hydro-lyase
   3-hydroxypropanoyl-CoA(4-) ⇌ H2O + acryloyl-CoA(4-)  (cytosol)
   Genes: (EC91649_RS01265 or EC91649_RS19185 or WP_000999668.1) or (WP_001069452.1 or EC91649_RS16210)
Subsystem: Carbon fixation pathways in prokaryotes

1. 2-Aminobut-2-enoate aminohydrolase (spontaneous)
   2-Aminobut-2-enoate + H2O ⇌ 2-Oxobutanoate + Ammonium  (cytosol)
   Genes: EC91649_RS16545
Subsystem: Glycine, serine and threonine metabolism

1. Acyl-CoA:1-O-alk-1-enyl-glycero-3-phosphocholine 2-O-acyltransferase
   Acyl coenzyme A + 1-Alkenylglycerophosphocholine ⇌ Choline plasmalogen + CoA + H+  (cytosol)
   Genes: WP_001213848.1
Subsystem: Ether lipid metabolism

1. biuret amidohydrolase
   Biuret + H2O ⇌ Allophanate + Ammonium  (cytosol)
   Genes: WP_000114984.1 or EC91649_RS24800
2. Biuret amidohydrolase
   Biuret + H2O + H+ ⇌ CO2 + Ammonium + Urea  (cytosol)
   Genes: EC91649_RS24800 or WP_000114984.1
Subsystem: Atrazine degradation

1. Benzamide diffusion extracellular to periplasm
   Benzamide [extracellular space] ⇌ Benzamide [periplasm]
Subsystem: Transport, extracellular

1. (3S)-citryl-CoA oxaloacetate-lyase (acetyl-CoA-forming)
   (3S)-Citryl-CoA ⇌ Acetyl-CoA + H+ + Oxaloacetate  (cytosol)
   Genes: EC91649_RS12825 or WP_000478690.1
Subsystem: C5-branched dibasic acid metabolism

1. Cytochrome c peroxidase, EC 1.11.1.5
   2 Ferrocytochrome C + Hydrogen peroxide + 2 H+ → 2 Ferricytochrome c + 2 H2O  (cytosol)
   Genes: WP_000784837.1
2. Inorganic Diphosphatase, EC 3.6.1.1
   H2O + Diphosphate → H+ + 2 phosphate  (cytosol)
   Genes: EC91649_RS06810 or WP_000055072.1
Subsystem: Oxidative phosphorylation

1. isochorismatase, EC 3.3.2.1
   H2O + Isochorismate → 2,3-Dihydro-2,3-dihydroxybenzoate + Pyruvate  (cytosol)
   Genes: EC91649_RS12135 or (WP_000997102.1 or EC91649_RS01155)
2. 2,3-dihydro-2,3-dihydroxybenzoate dehydrogenase, EC 1.3.1.28
   2,3-Dihydro-2,3-dihydroxybenzoate + NAD+ ⇌ 2,3-Dihydroxybenzoate + H+ + NADH  (cytosol)
   Genes: EC91649_RS12140
Subsystem: Biosynthesis of siderophore group nonribosomal peptides

1. 2,3-Dimethylmalate pyruvate-lyase
   2,3-Dimethylmalate ⇌ Propionate + Pyruvate  (cytosol)
   Genes: WP_000639997.1
2. Methylitaconate delta2-delta3-isomerase
   Methylitaconate ⇌ 2,3-Dimethylmaleate  (cytosol)
   Genes: WP_000139698.1
Subsystem: Nicotine degradation

1. (Gibberellin-9),2-oxoglutarate:oxygen oxidoreductase (3beta-hydroxylating)
   2-Oxoglutarate + Gibberellin A9 + O2 ⇌ CO2 + Gibberellin A4 + Succinate  (cytosol)
   Genes: WP_000004064.1
2. (Gibberellin-20),2-oxoglutarate:oxygen oxidoreductase (3beta-hydroxylating)
   2-Oxoglutarate + Gibberellin 20 + O2 → CO2 + Gibberellin 1 + Succinate  (cytosol)
   Genes: WP_000004064.1
Subsystem: Diterpenoid biosynthesis

1. B-galactosidase (Lactulose)
   H2O + Lactulose → D-Fructose + D-Galactose  (cytosol)
   Genes: 869685.3.1248_12.peg
Subsystem: Heparan sulfate degradation

1. glutamyl-tRNA reductase, EC 1.2.1.70
   L-Glutamyl-tRNA(Glu) + H+ + NADPH → L-Glutamate 1-semialdehyde + NADP+ + tRNA (Glu)  (cytosol)
   Genes: EC91649_RS13700 or WP_001313766.1
2. Glutamyl-tRNA synthetase, EC 6.1.1.17
   ATP + L-glutamate + tRNA (Glu) → AMP + L-Glutamyl-tRNA(Glu) + Diphosphate  (cytosol)
   Genes: EC91649_RS19400
Subsystem: tRNA Charging

1. Beta-Galactosidase, EC 3.2.1.23
   gibberellin A1(1-) + H2O → GA2 + D-Galactose  (cytosol)
   Genes: EC91649_RS22915
Subsystem: Glycosphingolipid metabolism

1. Glutathione Peroxidase, EC 1.11.1.9
   5(S)-HPETE(1-) + 2 Reduced glutathione → 5(S)-HETE + Oxidized glutathione + H2O  (cytosol)
   Genes: WP_001154183.1 or EC91649_RS15475
Subsystem: Arachidonic acid metabolism

1. Propanoyl Coenzyme A C-Acyltransferase cytosolic
   3a,7a-Dihydroxy-5b-24-oxocholestanoyl-CoA + CoA → chenodeoxycholoyl coenzyme a + Propanoyl-CoA  (cytosol)
   Genes: EC91649_RS22905 or WP_001350210.1
2. Alcohol Dehydrogenase Bile Acid Biosynthesis
   NAD+ + 5beta-cholestane-3alpha,7alpha,26-triol ⇌ H+ + NADH + 3alpha,7alpha-dihydroxy-5beta-cholestan-26-al  (cytosol)
   Genes: EC91649_RS13860 or WP_000737378.1 or WP_001058819.1 or EC91649_RS02450 or EC91649_RS12525 or WP_000234751.1 or EC91649_RS06995 or WP_001288714.1 or EC91649_RS22850 or EC91649_RS14395 or EC91649_RS02770
Subsystem: Bile acid synthesis

1. [Protein]-L-serine epimerase
   Protein serine ⇌ [Protein]-D-serine  (cytosol)
   Genes: EC91649_RS03265 or WP_001312258.1
2. ATP:protein-L-histidine N(pi)-phosphotransferase
   ATP + Protein histidine → ADP + H+ + Protein N-pros-phosphohistidine  (cytosol)
   Genes: EC91649_RS23955 or EC91649_RS18960 or WP_000095707.1
Subsystem: Histone phosphorylation

1. cis-2-Methyl-5-isopropylhexa-2,5-dienal dehydrogenase
   cis-2-Methyl-5-isopropylhexa-2,5-dienal + H2O + NAD+ ⇌ cis-2-Methyl-5-isopropylhexa-2,5-dienoic acid + 2 H+ + NADH  (cytosol)
   Genes: WP_000799949.1 or WP_001289178.1 or EC91649_RS01600
2. trans-2-Methyl-5-isopropylhexa-2,5-dienal dehydrogenase
   H2O + NAD+ + trans-2-Methyl-5-isopropylhexa-2,5-dienal ⇌ 2 H+ + NADH + trans-2-Methyl-5-isopropylhexa-2,5-dienoic acid  (cytosol)
   Genes: WP_000799949.1 or WP_001289178.1 or EC91649_RS01600
Subsystem: Limonene and pinene degradation

1. Spore photoproduct lyase (EC 4.1.99.-)
   2-Methylnaphthalene + Fumarate → Naphthyl-2-methyl-succinic acid  (cytosol)
   Genes: WP_001076989.1
2. Acetyl-CoA:acetoacetyl-CoA transferase, alpha subunit (EC 2.8.3.8), EC 2.8.3.-
   Naphthyl-2-methyl-succinic acid + Succinyl-CoA ⇌ Naphthyl-2-methyl-succinyl-CoA + Succinate  (cytosol)
   Genes: (EC91649_RS18595 or EC91649_RS15375) and (EC91649_RS15375 or EC91649_RS18600)
Subsystem: Naphthalene degradation

1. Ornithine racemase
   Ornithine ⇌ D-ornithinium(1+)  (cytosol)
   Genes: EC91649_RS01265 or EC91649_RS19185
Subsystem: D-Arginine and D-ornithine metabolism

1. (Z)-phenylacetaldehyde-oxime hydro-lyase
   (Z)-Phenylacetaldehyde oxime ⇌ Benzyl cyanide + H2O  (cytosol)
   Genes: EC91649_RS03755 or EC91649_RS13575
Subsystem: Cyanoamino acid metabolism

1. (R)-Pantetheine Amidohydrolase, EC 3.5.1.92
   H2O + pantetheine → cysteaminium + (R)-Pantothenate  (cytosol)
   Genes: WP_000368525.1 or EC91649_RS15645
2. ATP:Pantothenate 4-Phosphotransferase, EC 2.7.1.33
   N-[(R)-pantothenoyl]-L-cysteinate + ATP ⇌ N-((R)-4-Phosphopantothenoyl)-L-cysteine + ADP + H+  (cytosol)
   Genes: EC91649_RS03300
Subsystem: CoA catabolism

1. RE1944, EC 2.3.1.65
   ATP + Lipoate ⇌ lipoyl-AMP(1-) + Diphosphate  (cytosol)
   Genes: EC91649_RS08145 or EC91649_RS08140
Subsystem: Lipoate metabolism

1. RE3270C
   H2O + 1-phosphatidyl-1D-myo-inositol 3-phosphate(3-) ⇌ 1-phosphatidyl-1D-myo-inositol(1-) + phosphate  (cytosol)
   Genes: WP_000106820.1
Subsystem: Phosphatidylinositol phosphate metabolism

1. (R)-reticuline:NADP+ oxidoreductase
   1,2-Dehydroreticulinium + NADPH ⇌ NADP+ + (R)-Reticuline  (cytosol)
   Genes: EC91649_RS02000
2. S-Adenosyl-L-methionine:unsaturated-phospholipid methyltransferase
   S-Adenosyl-L-methionine + Phospholipid olefinic fatty acid ⇌ S-Adenosyl-L-homocysteine + H+ + Phospholipid methylene fatty acid  (cytosol)
   Genes: EC91649_RS01210
Subsystem: Isoquinoline alkaloid biosynthesis

1. Sedoheptulose 1,7-bisphosphate 1-phosphohydrolase
   H2O + Sedoheptulose 1,7-bisphosphate → phosphate + Sedoheptulose 7-phosphate  (cytosol)
   Genes: EC91649_RS17585
Subsystem: Carbon fixation in photosynthetic organisms

1. Se-Adenosylselenohomocysteine Hydrolase, EC 3.3.1.1
   H2O + Se-Adenosylselenohomocysteine → Adenosine + Selenohomocysteine  (cytosol)
   Genes: WP_000997102.1 or EC91649_RS01155
2. Selenophosphate Synthase, EC 2.7.9.3
   ATP + H2O + Selenide → AMP + phosphate + Selenophosphate  (cytosol)
   Genes: EC91649_RS15740 or (WP_001304310.1 or WP_000371928.1)
Subsystem: Selenoamino acid metabolism